# Cardiolipin Biosynthesis CL(a-13:0/i-24:0/a-25:0/i-24:0)[rac] (SMP0493648)

Organism: Homo sapiens
Category: Metabolite Pathway / Metabolic

## Summary
Cardiolipin (CL) is an important component of the inner mitochondrial membrane where it constitutes about 20% of the total lipid composition. It is essential for the optimal function of numerous enzymes that are involved in mitochondrial energy metabolism (Wikipedia). Cardiolipin biosynthesis occurs mainly in the mitochondria, but there also exists an alternative synthesis route for CDP-diacylglycerol that takes place in the endoplasmic reticulum. This second route may supplement this pathway. All membrane-localized enzymes are coloured dark green in the image. First, dihydroxyacetone phosphate (or glycerone phosphate) from glycolysis is used by the cytosolic enzyme glycerol-3-phosphate dehydrogenase [NAD(+)] to synthesize sn-glycerol 3-phosphate. Second, the mitochondrial outer membrane enzyme glycerol-3-phosphate acyltransferase esterifies an acyl-group to the sn-1 position of sn-glycerol 3-phosphate to form 1-acyl-sn-glycerol 3-phosphate (lysophosphatidic acid or LPA). Third, the enzyme 1-acyl-sn-glycerol-3-phosphate acyltransferase converts LPA into phosphatidic acid (PA or 1,2-diacyl-sn-glycerol 3-phosphate) by esterifying an acyl-group to the sn-2 position of the glycerol backbone. PA is then transferred to the inner mitochondrial membrane to continue cardiolipin synthesis. Fourth, magnesium-dependent phosphatidate cytidylyltransferase catalyzes the conversion of PA into CDP-diacylglycerol. Fifth, CDP-diacylglycerol--glycerol-3-phosphate 3-phosphatidyltransferase synthesizes phosphatidylglycerophosphate (PGP). Sixth, phosphatidylglycerophosphatase and protein-tyrosine phosphatase dephosphorylates PGP to form phosphatidylglycerol (PG). Last, cardiolipin synthase catalyzes the synthesis of cardiolipin by transferring a phosphatidyl group from a second CDP-diacylglycerol to PG. It requires a divalent metal cation cofactor.

## Reactions among these elements
1. Dihydroxyacetone phosphate + NADH => Glycerol 3-phosphate + NAD; catalyst: Glycerol-3-phosphate dehydrogenase [NAD(+)], cytoplasmic (GPD1)
2. Anteisotridecanoyl-CoA + Glycerol 3-phosphate => Coenzyme A + LysoPA(a-13:0/0:0); catalyst: Glycerol-3-phosphate acyltransferase (GPAM)
3. LysoPA(a-13:0/0:0) + Isotetracosanoyl-CoA => PA(a-13:0/i-24:0) + Coenzyme A; catalyst: 1-Acyl-sn-glycerol-3-phosphate acyltransferase epsilon (AGPAT5)
4. Cytidine triphosphate + PA(a-13:0/i-24:0) => Pyrophosphate + CDP-DG(a-13:0/i-24:0); catalyst: Phosphatidate cytidylyltransferase 2 (CDS2)
5. CDP-DG(a-13:0/i-24:0) + Glycerol 3-phosphate => PGP(a-13:0/i-24:0) + Cytidine monophosphate; catalyst: CDP-diacylglycerol--glycerol-3-phosphate 3-phosphatidyltransferase, mitochondrial (PGS1)

## Proteins
Glycerol-3-phosphate dehydrogenase [NAD(+)], cytoplasmic (GPD1, P21695); 1-Acyl-sn-glycerol-3-phosphate acyltransferase epsilon (AGPAT5, Q9NUQ2); Phosphatidate cytidylyltransferase 2 (CDS2, O95674); CDP-diacylglycerol--glycerol-3-phosphate 3-phosphatidyltransferase, mitochondrial (PGS1, Q32NB8); Phosphatidylglycerophosphatase and protein-tyrosine phosphatase 1 (PTPMT1, Q8WUK0); Cardiolipin synthase (CRLS1, Q9UJA2); Glycerol-3-phosphate acyltransferase

## Genes in the diagram
GPAM

## Metabolites
Anteisotridecanoyl-CoA; CDP-DG(a-13:0/i-24:0); CDP-DG(a-25:0/i-24:0); Coenzyme A; Cytidine monophosphate; Cytidine triphosphate; Dihydroxyacetone phosphate; Glycerol 3-phosphate; Hydrogen Ion; Isotetracosanoyl-CoA; LysoPA(a-13:0/0:0); NAD; NADH; PA(a-13:0/i-24:0); PG(16:0/16:0); PGP(a-13:0/i-24:0); Phosphate; Pyrophosphate; Water

## References
PMID 16678169, PMID 21173190, PMID 22409430, PMID 18238778, PMID 24549054, PMID 7772607, PMID 14702039, PMID 17974005